One subsystem of Path2Models BMID000000141723, a genome-scale metabolic model of Neisseria gonorrhoeae (strain NCCP11945): 2 reactions and 4 genes.
The model assigns no subsystems; reactions are grouped by the KEGG pathway of their KEGG reaction, so a group may be only a fragment of its pathway. Arrows are two-way because the pipeline did not curate directions.

1. D-Ribulose-5-phosphate 3-epimerase, EC 5.1.3.1
   D-xylulose 5-phosphate(2-) ⇌ D-ribulose 5-phosphate(2-)  (intracellular)
   Genes: NGK_1119 or MetaCyc_GJ73_1143_MONOMER
   KEGG R01529

2. UTP:alpha-D-glucose-1-phosphate uridylyltransferase, EC 2.7.7.9
   H(+) + diphosphate(3-) + UDP-D-glucose(2-) ⇌ H(+) + UTP (3-) + alpha-D-glucose 1-phosphate(2-)  (intracellular)
   Genes: NGK_0355 or MetaCyc_GJ73_364_MONOMER
   KEGG R00289

Genes: NGK_1119, MetaCyc_GJ73_1143_MONOMER, NGK_0355, MetaCyc_GJ73_364_MONOMER

Subsystem: Pentose and glucuronate interconversions